One subsystem of F_prausnitzii_A2165 (cumbof/muODE), a genome-scale metabolic model of an organism or community that the file does not name: 3 reactions and 2 genes.

1. acetyl-CoA:phosphate acetyltransferase, EC 2.3.1.8
   Phosphate + Acetyl-CoA <=> CoA + Acetylphosphate  (cytosol)
   Genes: CP022479_1_2804

2. ATP:acetate phosphotransferase, EC 2.7.2.1
   ATP + Acetate <=> ADP + Acetylphosphate  (cytosol)
   Genes: CP022479_1_2006

3. ATP:propanoate phosphotransferase, EC 2.7.2.15, 2.7.2.1
   ATP + Propionate <=> ADP + Propionyl phosphate  (cytosol)
   Genes: CP022479_1_2006

Genes: CP022479_1_2804, CP022479_1_2006

Subsystem: acetate and ATP formation from acetyl-CoA I